bin6.mdl (vicru93/Community-scale-metabolic-modelling-in-AD): Peptidoglycan biosynthesis
Organism: an organism or community that the file does not name
8 reactions and 16 genes.
The model file names no subsystems; reactions are grouped by the subsystem or pathway that their identifiers have in BiGG, VMH, KEGG or MetaCyc, so a group may be only a fragment of its pathway.

1. UDP-N-acetylmuramoyl-L-alanyl-D-glutamyl-L-lysine:alanyl-D-alanine, EC 6.3.2.10
   ATP + Ala-Ala + UDP-N-acetylmuramoyl-L-alanyl-gamma-D-glutamyl-L-lysine → ADP + Phosphate + H+ + UDPMurAc(oyl-L-Ala-D-gamma-Glu-L-Lys-D-Ala-D-Ala)  (cytosol)
   Genes: bin6.fa_assembly.RAST.CDS.1593 and bin6.fa_assembly.RAST.CDS.1461_mRNA and bin6.fa_assembly.RAST.CDS.1593_mRNA and bin6.fa_assembly.RAST.CDS.1461

2. UDPMurAc(oyl-L-Ala-D-gamma-Glu-L-Lys-D-Ala-D-Ala):undecaprenyl-phosphate phospho-N-acetylmuramoyl-pentapeptide-transferase, EC 2.7.8.13
   Undecaprenylphosphate + UDPMurAc(oyl-L-Ala-D-gamma-Glu-L-Lys-D-Ala-D-Ala) ⇌ UMP + MurAc(oyl-L-Ala-D-gamma-Glu-L-Lys-D-Ala-D-Ala)-diphospho- undecaprenol  (cytosol)
   Genes: bin6.fa_assembly.RAST.CDS.1592_mRNA and bin6.fa_assembly.RAST.CDS.1592

3. UDP-N-acetylmuramoyl-L-alanyl-gamma-D-glutamyl-meso-2,6-diaminopimeloyl-D-alanyl-D-alanine:undecaprenyl-phosphate phospho-N-acetylmuramoyl-pentapeptide-transferase, EC 2.7.8.13
   Undecaprenylphosphate + UDP-N-acetylmuramoyl-L-alanyl-D-glutamyl-6-carboxy-L-lysyl-D-alanyl- D-alanine ⇌ UMP + Undecaprenyl-diphospho-N-acetylmuramoyl-L-alanyl-D-glutamyl-meso-2-6-diaminopimeloyl-D-alanyl-D-alanine  (cytosol)
   Genes: bin6.fa_assembly.RAST.CDS.1592_mRNA and bin6.fa_assembly.RAST.CDS.1592

4. UDP-N-acetyl-D-glucosamine:undecaprenyl-diphospho-N-acetylmuramoyl-L-alanyl-gamma-D-glutamyl-meso-2,6-diaminopimeloyl-D-alanyl-D-alanine 4-beta-N-acetylglucosaminlytransferase, EC 2.4.1.227
   UDP-N-acetylglucosamine + Undecaprenyl-diphospho-N-acetylmuramoyl-L-alanyl-D-glutamyl-meso-2-6-diaminopimeloyl-D-alanyl-D-alanine ⇌ UDP + Undecaprenyl-diphospho-N-acetylmuramoyl--N-acetylglucosamine-L-ala-D-glu-meso-2-6-diaminopimeloyl-D-ala-D-ala  (cytosol)
   Genes: bin6.fa_assembly.RAST.CDS.1207_mRNA and bin6.fa_assembly.RAST.CDS.1589 and bin6.fa_assembly.RAST.CDS.1589_mRNA and bin6.fa_assembly.RAST.CDS.1207

5. Undecaprenyl-diphospho-N-acetylmuramoyl-(N-acetylglucosamine)-, EC 6.3.1.2
   ATP + NH3 + Undecaprenyl-diphospho-N-acetylmuramoyl--N-acetylglucosamine-L-ala-D-glu-meso-2-6-diaminopimeloyl-D-ala-D-ala → ADP + Phosphate + H+ + Undecaprenyl-diphospho-N-acetylmuramoyl-(N-acetylglucosamine)-L-alanyl-D-glutaminyl-meso-2,6-diaminopimeloyl-D-alanyl-D-alanine  (cytosol)
   Genes: bin6.fa_assembly.RAST.CDS.1310_mRNA and bin6.fa_assembly.RAST.CDS.1310 and bin6.fa_assembly.RAST.CDS.2137 and bin6.fa_assembly.RAST.CDS.2137_mRNA

6. UDP-N-acetyl-D-glucosamine:N-acetyl-alpha-D-muramyl(oyl-L-Ala-gamma-D-Glu-L-Lys-D-Ala-D-Ala)-diphosphoundecaprenol 4-beta-N-acetylglucosaminlytransferase, EC 2.4.1.227
   UDP-N-acetylglucosamine + MurAc(oyl-L-Ala-D-gamma-Glu-L-Lys-D-Ala-D-Ala)-diphospho- undecaprenol ⇌ UDP + Undecaprenyl-diphospho-N-acetylmuramoyl-(N-acetylglucosamine)-L-alanyl-gamma-D-glutamyl-L-lysyl-D-alanyl-D-alanine  (cytosol)
   Genes: bin6.fa_assembly.RAST.CDS.1207_mRNA and bin6.fa_assembly.RAST.CDS.1589 and bin6.fa_assembly.RAST.CDS.1589_mRNA and bin6.fa_assembly.RAST.CDS.1207

7. Undecaprenyl-diphospho-N-acetylmuramoyl-(N-acetylglucosamine)-L-alanyl-gamma-D-glutamyl-L-lysyl-D-alanyl-D-alanine:ammonia ligase (ADP-forming), EC 6.3.5.-
   ATP + NH3 + Undecaprenyl-diphospho-N-acetylmuramoyl-(N-acetylglucosamine)-L-alanyl-gamma-D-glutamyl-L-lysyl-D-alanyl-D-alanine → ADP + Phosphate + H+ + Undecaprenyl-diphospho-N-acetylmuramoyl-(N-acetylglucosamine)-L-alanyl-D-isoglutaminyl-L-lysyl-D-alanyl-D-alanine  (cytosol)
   Genes: bin6.fa_assembly.RAST.CDS.1310_mRNA and bin6.fa_assembly.RAST.CDS.1310 and bin6.fa_assembly.RAST.CDS.2137 and bin6.fa_assembly.RAST.CDS.2137_mRNA

8. Undecaprenyl-diphosphate phosphohydrolase, EC 3.6.1.27
   H2O + Bactoprenyl diphosphate → Phosphate + 2 H+ + Undecaprenylphosphate  (cytosol)
   Genes: bin6.fa_assembly.RAST.CDS.1016_mRNA and bin6.fa_assembly.RAST.CDS.1016

Genes: bin6.fa_assembly.RAST.CDS.1207_mRNA, bin6.fa_assembly.RAST.CDS.1589, bin6.fa_assembly.RAST.CDS.1589_mRNA, bin6.fa_assembly.RAST.CDS.1207, bin6.fa_assembly.RAST.CDS.1592_mRNA, bin6.fa_assembly.RAST.CDS.1592, bin6.fa_assembly.RAST.CDS.1310_mRNA, bin6.fa_assembly.RAST.CDS.1310, bin6.fa_assembly.RAST.CDS.2137, bin6.fa_assembly.RAST.CDS.2137_mRNA, bin6.fa_assembly.RAST.CDS.1593, bin6.fa_assembly.RAST.CDS.1461_mRNA, bin6.fa_assembly.RAST.CDS.1593_mRNA, bin6.fa_assembly.RAST.CDS.1461, bin6.fa_assembly.RAST.CDS.1016_mRNA, bin6.fa_assembly.RAST.CDS.1016